One subsystem of bin_31_metaspades (gzampieri/coco_paper), a genome-scale metabolic model of an organism or community that the file does not name: 127 reactions and 78 genes.
The model file names no subsystems; reactions are grouped by the subsystem or pathway that their identifiers have in BiGG, VMH, KEGG or MetaCyc, so a group may be only a fragment of its pathway.

reaction | equation | compartment | EC | gene rule | PMID
1,2 diacylglycerol transport via flipping (periplasm to cytoplasm, n-C12:0) | 1,2-Diacyl-sn-glycerol (didodecanoyl, n-C12:0) [periplasm] -> 1,2-Diacyl-sn-glycerol (didodecanoyl, n-C12:0) [cytosol] | several | - | - | -
1,2 diacylglycerol transport via flipping (periplasm to cytoplasm, n-C14:0) | 1,2-Diacyl-sn-glycerol (ditetradecanoyl, n-C14:0) [periplasm] -> 1,2-Diacyl-sn-glycerol (ditetradecanoyl, n-C14:0) [cytosol] | several | - | - | -
1,2 diacylglycerol transport via flipping (periplasm to cytoplasm, n-C14:1) | 1,2-Diacyl-sn-glycerol (ditetradec-7-enoyl, n-C14:1) [periplasm] -> 1,2-Diacyl-sn-glycerol (ditetradec-7-enoyl, n-C14:1) [cytosol] | several | - | - | -
1,2 diacylglycerol transport via flipping (periplasm to cytoplasm, n-C16:0) | 1,2-Diacyl-sn-glycerol (dihexadecanoyl, n-C16:0) [periplasm] -> 1,2-Diacyl-sn-glycerol (dihexadecanoyl, n-C16:0) [cytosol] | several | - | - | -
1,2 diacylglycerol transport via flipping (periplasm to cytoplasm, n-C16:1) | 1,2-Diacyl-sn-glycerol (dihexadec-9-enoyl, n-C16:1) [periplasm] -> 1,2-Diacyl-sn-glycerol (dihexadec-9-enoyl, n-C16:1) [cytosol] | several | - | - | -
1,2 diacylglycerol transport via flipping (periplasm to cytoplasm, n-C18:0) | 1,2-Diacyl-sn-glycerol (dioctadecanoyl, n-C18:0) [periplasm] -> 1,2-Diacyl-sn-glycerol (dioctadecanoyl, n-C18:0) [cytosol] | several | - | - | -
1,2 diacylglycerol transport via flipping (periplasm to cytoplasm, n-C18:1) | 1,2-Diacyl-sn-glycerol (dioctadec-11-enoyl, n-C18:1) [periplasm] -> 1,2-Diacyl-sn-glycerol (dioctadec-11-enoyl, n-C18:1) [cytosol] | several | - | - | -
2-Acyl-sn-glycero-3-phosphoethanolamine (n-C12:0) transporter via facilitated diffusion (periplasm) | 2-Acyl-sn-glycero-3-phosphoethanolamine (n-C12:0) [periplasm] -> 2-Acyl-sn-glycero-3-phosphoethanolamine (n-C12:0) [cytosol] | several | - | - | -
2-Acyl-sn-glycero-3-phosphoethanolamine (n-C14:0) transporter via facilitated diffusion (periplasm) | 2-Acyl-sn-glycero-3-phosphoethanolamine (n-C14:0) [periplasm] -> 2-Acyl-sn-glycero-3-phosphoethanolamine (n-C14:0) [cytosol] | several | - | - | -
2-Acyl-sn-glycero-3-phosphoethanolamine (n-C14:1) transporter via facilitated diffusion (periplasm) | 2-Acyl-sn-glycero-3-phosphoethanolamine (n-C14:1) [periplasm] -> 2-Acyl-sn-glycero-3-phosphoethanolamine (n-C14:1) [cytosol] | several | - | - | -
2-Acyl-sn-glycero-3-phosphoethanolamine (n-C16:0) transporter via facilitated diffusion (periplasm) | 2-Acyl-sn-glycero-3-phosphoethanolamine (n-C16:0) [periplasm] -> 2-Acyl-sn-glycero-3-phosphoethanolamine (n-C16:0) [cytosol] | several | - | - | -
2-Acyl-sn-glycero-3-phosphoethanolamine (n-C18:0) transporter via facilitated diffusion (periplasm) | 2-Acyl-sn-glycero-3-phosphoethanolamine (n-C18:0) [periplasm] -> 2-Acyl-sn-glycero-3-phosphoethanolamine (n-C18:0) [cytosol] | several | - | - | -
2-Acyl-sn-glycero-3-phosphoethanolamine (n-C18:1) transporter via facilitated diffusion (periplasm) | 2-Acyl-sn-glycero-3-phosphoethanolamine (n-C18:1) [periplasm] -> 2-Acyl-sn-glycero-3-phosphoethanolamine (n-C18:1) [cytosol] | several | - | - | -
2-Acyl-sn-glycero-3-phosphoglycerol (n-C14:0) transporter via facilitated diffusion (periplasm) | 2-Acyl-sn-glycero-3-phosphoglycerol (n-C14:0) [periplasm] -> 2-Acyl-sn-glycero-3-phosphoglycerol (n-C14:0) [cytosol] | several | - | - | -
2-Acyl-sn-glycero-3-phosphoglycerol (n-C14:1) transporter via facilitated diffusion (periplasm) | 2-Acyl-sn-glycero-3-phosphoglycerol (n-C14:1) [periplasm] -> 2-Acyl-sn-glycero-3-phosphoglycerol (n-C14:1) [cytosol] | several | - | - | -
2-Acyl-sn-glycero-3-phosphoglycerol (n-C16:0) transporter via facilitated diffusion (periplasm) | 2-Acyl-sn-glycero-3-phosphoglycerol (n-C16:0) [periplasm] -> 2-Acyl-sn-glycero-3-phosphoglycerol (n-C16:0) [cytosol] | several | - | - | -
2-Acyl-sn-glycero-3-phosphoglycerol (n-C16:1) transporter via facilitated diffusion (periplasm) | 2-Acyl-sn-glycero-3-phosphoglycerol (n-C16:1) [periplasm] -> 2-Acyl-sn-glycero-3-phosphoglycerol (n-C16:1) [cytosol] | several | - | - | -
2-Acyl-sn-glycero-3-phosphoglycerol (n-C18:0) transporter via facilitated diffusion (periplasm) | 2-Acyl-sn-glycero-3-phosphoglycerol (n-C18:0) [periplasm] -> 2-Acyl-sn-glycero-3-phosphoglycerol (n-C18:0) [cytosol] | several | - | - | -
2-Acyl-sn-glycero-3-phosphoglycerol (n-C18:1) transporter via facilitated diffusion (periplasm) | 2-Acyl-sn-glycero-3-phosphoglycerol (n-C18:1) [periplasm] -> 2-Acyl-sn-glycero-3-phosphoglycerol (n-C18:1) [cytosol] | several | - | - | -
3,4DHBZ1t LPAREN pp RPAREN | H+ [periplasm] + 3,4-Dihydroxybenzoate [periplasm] <-> H+ [cytosol] + 3,4-Dihydroxybenzoate [cytosol] | several | - | - | -
4 hydroxyphenylacetate transport in via proton symport periplasm | H+ [periplasm] + 4-Hydroxyphenylacetate [periplasm] -> H+ [cytosol] + 4-Hydroxyphenylacetate [cytosol] | several | - | bin_31_metaspades__8_38 | -
4-hydroxy-L-threonine transport | H+ [periplasm] + 4-Hydroxy-L-threonine [periplasm] <-> 4-Hydroxy-L-threonine [cytosol] + H+ [cytosol] | several | - | - | -
Acetate reversible transport via proton symport (periplasm) | Acetate [periplasm] + H+ [periplasm] <-> Acetate [cytosol] + H+ [cytosol] | several | - | - | -
Adenine transport via proton symport (reversible) (periplasm) | Adenine [periplasm] + H+ [periplasm] <-> Adenine [cytosol] + H+ [cytosol] | several | - | bin_31_metaspades__12_24 | -
Adenosine transport in via proton symport (periplasm) | Adenosine [periplasm] + H+ [periplasm] <-> Adenosine [cytosol] + H+ [cytosol] | several | - | - | -
D-alanyl-D-alanine (DalaDala) transport via ABC system (periplasm) | ATP [cytosol] + H2O [cytosol] + D-Alanyl-D-alanine [periplasm] -> ADP [cytosol] + D-Alanyl-D-alanine [cytosol] + H+ [cytosol] + Phosphate [cytosol] | several | - | bin_31_metaspades__10_2 or bin_31_metaspades__77_8 or (bin_31_metaspades__18_7 and bin_31_metaspades__19_6) or (bin_31_metaspades__18_7 and bin_31_metaspades__77_8) or (bin_31_metaspades__10_2 and bin_31_metaspades__18_6 and bin_31_metaspades__18_7) | -
L-arabinose transport via proton antiport (periplasm) | L-Arabinose [cytosol] + H+ [periplasm] -> H+ [cytosol] + L-Arabinose [periplasm] | several | - | bin_31_metaspades__90_5 | -
L-arginine transport via ABC system (periplasm) | ATP [cytosol] + H2O [cytosol] + L-Arginine [periplasm] -> ADP [cytosol] + L-Arginine [cytosol] + H+ [cytosol] + Phosphate [cytosol] | several | 3.6.3.21 | bin_31_metaspades__30_3 or bin_31_metaspades__30_5 or bin_31_metaspades__5_53 or bin_31_metaspades__84_9 or (bin_31_metaspades__84_10 and bin_31_metaspades__84_11) | -
L-aspartate transport via ABC system (periplasm) | ATP [cytosol] + H2O [cytosol] + L-Aspartate [periplasm] -> ADP [cytosol] + L-Aspartate [cytosol] + H+ [cytosol] + Phosphate [cytosol] | several | 3.6.3.21 | bin_31_metaspades__10_36 or bin_31_metaspades__5_53 | -
Butyrate transport via proton symport, reversible (periplasm) | Butyrate (n-C4:0) [periplasm] + H+ [periplasm] <-> Butyrate (n-C4:0) [cytosol] + H+ [cytosol] | several | - | - | -
Cadmium (Cd+2) transport out via proton antiport (periplasm) | Cadmium [cytosol] + H+ [periplasm] + Potassium [periplasm] -> H+ [cytosol] + Potassium [cytosol] + Cadmium [periplasm] | several | - | (bin_31_metaspades__10_27 and bin_31_metaspades__24_22) or (bin_31_metaspades__10_27 and bin_31_metaspades__7_12) or (bin_31_metaspades__105_3 and bin_31_metaspades__223_1 and bin_31_metaspades__24_22) or (bin_31_metaspades__105_3 and bin_31_metaspades__223_1 and bin_31_metaspades__7_12) | -
L-Cysteinylglycine (Cys-Gly) transport via ABC system (periplasm) | ATP [cytosol] + H2O [cytosol] + Cys-Gly [periplasm] -> ADP [cytosol] + Cys-Gly [cytosol] + H+ [cytosol] + Phosphate [cytosol] | several | - | bin_31_metaspades__10_2 or (bin_31_metaspades__10_2 and bin_31_metaspades__18_6 and bin_31_metaspades__18_7) | -
Choline transport via ABC system (periplasm) | ATP [cytosol] + H2O [cytosol] + Choline [periplasm] -> ADP [cytosol] + Choline [cytosol] + H+ [cytosol] + Phosphate [cytosol] | several | - | bin_31_metaspades__119_7 or bin_31_metaspades__230_1 | -
CO2 transporter via diffusion (periplasm) | CO2 [periplasm] <-> CO2 [cytosol] | several | - | none (spontaneous) | -
Cobalt transport out via proton antiporter (periplasm) | Co2+ [cytosol] + H+ [periplasm] + Potassium [periplasm] -> H+ [cytosol] + Potassium [cytosol] + Co2+ [periplasm] | several | - | (bin_31_metaspades__10_27 and bin_31_metaspades__24_22) or (bin_31_metaspades__10_27 and bin_31_metaspades__7_12) or (bin_31_metaspades__105_3 and bin_31_metaspades__223_1 and bin_31_metaspades__24_22) or (bin_31_metaspades__105_3 and bin_31_metaspades__223_1 and bin_31_metaspades__7_12) | -
D-carnitine transport via ABC system (periplasm) | ATP [cytosol] + H2O [cytosol] + D-Carnitine [periplasm] -> ADP [cytosol] + D-Carnitine [cytosol] + H+ [cytosol] + Phosphate [cytosol] | several | - | bin_31_metaspades__52_9 | -
D-carnitine outward transport (H+ antiport) | D-Carnitine [periplasm] + H+ [periplasm] <-> D-Carnitine [cytosol] + H+ [cytosol] | several | - | - | -
Copper transport via ABC system (periplasm) | ATP [cytosol] + H2O [cytosol] + Cu2+ [periplasm] -> ADP [cytosol] + Cu2+ [cytosol] + H+ [cytosol] + Phosphate [cytosol] | several | 3.6.3.4 | bin_31_metaspades__37_1 and bin_31_metaspades__7_47 | -
Cytidine transport in via proton symport (periplasm) | Cytidine [periplasm] + H+ [periplasm] <-> Cytidine [cytosol] + H+ [cytosol] | several | - | - | -
D-alanine transport in via proton symport (periplasm) | D-Alanine [periplasm] + H+ [periplasm] -> D-Alanine [cytosol] + H+ [cytosol] | several | - | - | -
D-arabinose transport via proton antiport (periplasm) | H+ [periplasm] + D Arabinose [cytosol] -> H+ [cytosol] + D Arabinose [periplasm] | several | - | bin_31_metaspades__75_6 or bin_31_metaspades__90_5 | -
Deoxycytidine transport in via proton symport (periplasm) | Deoxycytidine [periplasm] + H+ [periplasm] -> Deoxycytidine [cytosol] + H+ [cytosol] | several | - | - | -
Ethanol reversible transport via diffusion (periplasm) | Ethanol [periplasm] <-> Ethanol [cytosol] | several | - | none (spontaneous) | -
Fatty-acid--CoA ligase (isovalerate transport via vectoral Co-A coupling) | ATP [cytosol] + CoA [cytosol] + H+ [periplasm] + 3-Methylbutanoic acid [periplasm] -> AMP [cytosol] + H+ [cytosol] + Diphosphate [cytosol] + Isovaleryl-CoA [cytosol] | several | - | - | -
Iron (III) transport via ABC system (GTP) (periplasm) | GTP [cytosol] + H2O [cytosol] + Fe3+ [periplasm] -> Fe3+ [cytosol] + GDP [cytosol] + H+ [cytosol] + Phosphate [cytosol] | several | - | bin_31_metaspades__9_4 | -
Enterochelin transport2 via ABC system periplasm | ATP [cytosol] + Enterochelin [cytosol] + H2O [cytosol] -> ADP [cytosol] + H+ [cytosol] + Phosphate [cytosol] + Enterochelin [periplasm] | several | - | bin_31_metaspades__13_25 | -
Sn-glycerol-3-phosphoglycerol transport via ABC system (periplasm) | ATP [cytosol] + H2O [cytosol] + Glycerophosphoglycerol [periplasm] -> ADP [cytosol] + Glycerophosphoglycerol [cytosol] + H+ [cytosol] + Phosphate [cytosol] | several | - | bin_31_metaspades__27_22 or bin_31_metaspades__31_17 or bin_31_metaspades__35_15 or bin_31_metaspades__35_17 or bin_31_metaspades__39_2 or bin_31_metaspades__48_5 or (bin_31_metaspades__27_22 and bin_31_metaspades__31_17) or (bin_31_metaspades__27_22 and bin_31_metaspades__36_20) or (bin_31_metaspades__27_22 and bin_31_metaspades__48_5) or (bin_31_metaspades__35_15 and bin_31_metaspades__39_2) | -
D-galactose transport via ABC system (periplasm) | ATP [cytosol] + H2O [cytosol] + D-Galactose [periplasm] -> ADP [cytosol] + D-Galactose [cytosol] + H+ [cytosol] + Phosphate [cytosol] | several | 3.6.3.17 | bin_31_metaspades__20_10 or bin_31_metaspades__57_7 or (bin_31_metaspades__20_10 and bin_31_metaspades__20_8) or (bin_31_metaspades__20_10 and bin_31_metaspades__20_9) or (bin_31_metaspades__20_8 and bin_31_metaspades__20_9) or (bin_31_metaspades__20_10 and bin_31_metaspades__20_8 and bin_31_metaspades__20_9) | -
D-glucose transport via ABC system (periplasm) | ATP [cytosol] + H2O [cytosol] + D-Glucose [periplasm] -> ADP [cytosol] + D-Glucose [cytosol] + H+ [cytosol] + Phosphate [cytosol] | several | 3.6.3.17 | bin_31_metaspades__57_7 or (bin_31_metaspades__121_3 and bin_31_metaspades__121_4 and bin_31_metaspades__27_22) | -
L-glutamine transport via ABC system (periplasm) | ATP [cytosol] + H2O [cytosol] + L-Glutamine [periplasm] -> ADP [cytosol] + L-Glutamine [cytosol] + H+ [cytosol] + Phosphate [cytosol] | several | 3.6.3.21 | bin_31_metaspades__10_36 or (bin_31_metaspades__30_3 and bin_31_metaspades__84_9) or (bin_31_metaspades__84_10 and bin_31_metaspades__84_11) or (bin_31_metaspades__30_4 and bin_31_metaspades__5_53 and bin_31_metaspades__84_9) | -
L-glutamate transport via ABC system (periplasm) | ATP [cytosol] + H2O [cytosol] + L-Glutamate [periplasm] -> ADP [cytosol] + L-Glutamate [cytosol] + H+ [cytosol] + Phosphate [cytosol] | several | 3.6.3.21 | bin_31_metaspades__10_36 or bin_31_metaspades__5_53 | -
L-glutamate transport via proton symport, reversible (periplasm) | L-Glutamate [periplasm] + H+ [periplasm] <-> L-Glutamate [cytosol] + H+ [cytosol] | several | - | - | -
Sn-Glycerol 3-phosphate transport via ABC system (periplasm) | ATP [cytosol] + H2O [cytosol] + Glycerol 3-phosphate [periplasm] -> ADP [cytosol] + Glycerol 3-phosphate [cytosol] + H+ [cytosol] + Phosphate [cytosol] | several | 3.6.3.20 | bin_31_metaspades__27_22 or bin_31_metaspades__31_17 or bin_31_metaspades__35_15 or bin_31_metaspades__35_17 or bin_31_metaspades__39_2 or bin_31_metaspades__48_5 or (bin_31_metaspades__27_22 and bin_31_metaspades__31_17) or (bin_31_metaspades__27_22 and bin_31_metaspades__36_20) or (bin_31_metaspades__27_22 and bin_31_metaspades__48_5) or (bin_31_metaspades__35_15 and bin_31_metaspades__39_2) | -
Glycolate transport via proton symport, reversible (periplasm) | Glycolate [periplasm] + H+ [periplasm] <-> Glycolate [cytosol] + H+ [cytosol] | several | - | bin_31_metaspades__94_4 | -
Glycerol transport via channel (periplasm) | Glycerol [cytosol] <-> Glycerol [periplasm] | several | - | none (spontaneous) | -
H2O transport via diffusion (periplasm) | H2O [periplasm] <-> H2O [cytosol] | several | - | none (spontaneous) | -
Hydrogen transport diffusion (periplasm) | H2 [periplasm] <-> H2 [cytosol] | several | - | none (spontaneous) | -
L-histidine transport via ABC system (periplasm) | ATP [cytosol] + H2O [cytosol] + L-Histidine [periplasm] -> ADP [cytosol] + H+ [cytosol] + L-Histidine [cytosol] + Phosphate [cytosol] | several | 3.6.3.21 | bin_31_metaspades__10_36 or bin_31_metaspades__30_3 or bin_31_metaspades__5_53 or (bin_31_metaspades__84_10 and bin_31_metaspades__84_11) | -
L-isoleucine transport via ABC system (periplasm) | ATP [cytosol] + H2O [cytosol] + L-Isoleucine [periplasm] -> ADP [cytosol] + H+ [cytosol] + L-Isoleucine [cytosol] + Phosphate [cytosol] | several | - | bin_31_metaspades__11_10 or bin_31_metaspades__32_14 or bin_31_metaspades__5_53 or (bin_31_metaspades__11_10 and bin_31_metaspades__7_1) or (bin_31_metaspades__11_10 and bin_31_metaspades__7_2) or (bin_31_metaspades__7_1 and bin_31_metaspades__7_2) or (bin_31_metaspades__11_10 and bin_31_metaspades__7_1 and bin_31_metaspades__7_2) | -
KDO(2)-lipid IV A transport via ABC system (periplasm) | ATP [cytosol] + H2O [cytosol] + KDO(2)-lipid IV(A) [cytosol] -> ADP [cytosol] + H+ [cytosol] + Phosphate [cytosol] + KDO(2)-lipid IV(A) [periplasm] | several | - | bin_31_metaspades__233_1 or bin_31_metaspades__5_60 or bin_31_metaspades__7_29 | -
Lactose transport via proton aniport (periplasm) | Lactose [cytosol] + H+ [periplasm] -> H+ [cytosol] + Lactose [periplasm] | several | - | bin_31_metaspades__90_5 | -
L-leucine transport via ABC system (periplasm) | ATP [cytosol] + H2O [cytosol] + L-Leucine [periplasm] -> ADP [cytosol] + H+ [cytosol] + L-Leucine [cytosol] + Phosphate [cytosol] | several | - | bin_31_metaspades__10_36 or bin_31_metaspades__11_10 or bin_31_metaspades__32_14 or bin_31_metaspades__5_53 or (bin_31_metaspades__11_10 and bin_31_metaspades__7_1) or (bin_31_metaspades__11_10 and bin_31_metaspades__7_2) or (bin_31_metaspades__7_1 and bin_31_metaspades__7_2) or (bin_31_metaspades__11_10 and bin_31_metaspades__7_1 and bin_31_metaspades__7_2) | -
L-Lyxose transport via proton symport (periplasm) | H+ [periplasm] + L-Lyxose [periplasm] -> H+ [cytosol] + L-Lyxose [cytosol] | several | - | - | -
Maltohexaose transport via ABC system (periplasm) | ATP [cytosol] + H2O [cytosol] + Maltohexaose [periplasm] -> ADP [cytosol] + H+ [cytosol] + Maltohexaose [cytosol] + Phosphate [cytosol] | several | - | bin_31_metaspades__36_19 or bin_31_metaspades__85_7 | -
Melibiose transport in via antiport (periplasm) | Melibiose [cytosol] + H+ [periplasm] -> H+ [cytosol] + Melibiose [periplasm] | several | - | bin_31_metaspades__90_5 | -
Methanol reversible transport via diffusion (periplasm) | Methanol [periplasm] <-> Methanol [cytosol] | several | - | none (spontaneous) | -
Nickel transport out via antiport (periplasm) | Nickel [cytosol] + H+ [periplasm] + Potassium [periplasm] -> H+ [cytosol] + Potassium [cytosol] + Nickel [periplasm] | several | - | (bin_31_metaspades__10_27 and bin_31_metaspades__24_22) or (bin_31_metaspades__10_27 and bin_31_metaspades__7_12) or (bin_31_metaspades__105_3 and bin_31_metaspades__223_1 and bin_31_metaspades__24_22) or (bin_31_metaspades__105_3 and bin_31_metaspades__223_1 and bin_31_metaspades__7_12) | -
Ornithine transport via ABC system (periplasm) | ATP [cytosol] + H2O [cytosol] + Ornithine [periplasm] -> ADP [cytosol] + H+ [cytosol] + Ornithine [cytosol] + Phosphate [cytosol] | several | 3.6.3.21 | bin_31_metaspades__30_3 | -
Oxalate:Formate antiporter (periplasm) | Formate [cytosol] + Oxalate [periplasm] <-> Oxalate [cytosol] + Formate [periplasm] | several | - | - | -
Phosphatidate transport via ABC system (n-C12:0, periplasm) | ATP [cytosol] + H2O [cytosol] + 1,2-didodecanoyl-sn-glycerol 3-phosphate [cytosol] -> ADP [cytosol] + H+ [cytosol] + Phosphate [cytosol] + 1,2-didodecanoyl-sn-glycerol 3-phosphate [periplasm] | several | - | bin_31_metaspades__233_1 or bin_31_metaspades__5_60 or bin_31_metaspades__7_29 | -
Phosphatidate transport via ABC system (n-C14:0, periplasm) | ATP [cytosol] + H2O [cytosol] + 1,2-ditetradecanoyl-sn-glycerol 3-phosphate [cytosol] -> ADP [cytosol] + H+ [cytosol] + Phosphate [cytosol] + 1,2-ditetradecanoyl-sn-glycerol 3-phosphate [periplasm] | several | - | bin_31_metaspades__233_1 or bin_31_metaspades__5_60 or bin_31_metaspades__7_29 | -
Phosphatidate transport via ABC system (n-C14:1, periplasm) | ATP [cytosol] + H2O [cytosol] + 1,2-ditetradec-7-enoyl-sn-glycerol 3-phosphate [cytosol] -> ADP [cytosol] + H+ [cytosol] + Phosphate [cytosol] + 1,2-ditetradec-7-enoyl-sn-glycerol 3-phosphate [periplasm] | several | - | bin_31_metaspades__233_1 or bin_31_metaspades__5_60 or bin_31_metaspades__7_29 | -
Phosphatidate transport via ABC system (n-C16:0, periplasm) | ATP [cytosol] + H2O [cytosol] + 1,2-dihexadecanoyl-sn-glycerol 3-phosphate [cytosol] -> ADP [cytosol] + H+ [cytosol] + Phosphate [cytosol] + 1,2-dihexadecanoyl-sn-glycerol 3-phosphate [periplasm] | several | - | bin_31_metaspades__233_1 or bin_31_metaspades__5_60 or bin_31_metaspades__7_29 | -
Phosphatidate transport via ABC system (n-C16:1, periplasm) | ATP [cytosol] + H2O [cytosol] + 1,2-dihexadec-9-enoyl-sn-glycerol 3-phosphate [cytosol] -> ADP [cytosol] + H+ [cytosol] + Phosphate [cytosol] + 1,2-dihexadec-9-enoyl-sn-glycerol 3-phosphate [periplasm] | several | - | bin_31_metaspades__233_1 or bin_31_metaspades__5_60 or bin_31_metaspades__7_29 | -
Phosphatidate transport via ABC system (n-C18:0, periplasm) | ATP [cytosol] + H2O [cytosol] + 1,2-dioctadecanoyl-sn-glycerol 3-phosphate [cytosol] -> ADP [cytosol] + H+ [cytosol] + Phosphate [cytosol] + 1,2-dioctadecanoyl-sn-glycerol 3-phosphate [periplasm] | several | - | bin_31_metaspades__233_1 or bin_31_metaspades__5_60 or bin_31_metaspades__7_29 | -
Phosphatidate transport via ABC system (n-C18:1, periplasm) | ATP [cytosol] + H2O [cytosol] + 1,2-dioctadec-11-enoyl-sn-glycerol 3-phosphate [cytosol] -> ADP [cytosol] + H+ [cytosol] + Phosphate [cytosol] + 1,2-dioctadec-11-enoyl-sn-glycerol 3-phosphate [periplasm] | several | - | bin_31_metaspades__233_1 or bin_31_metaspades__5_60 or bin_31_metaspades__7_29 | -
Phosphatidylethanolamine transport via ABC system (n-C12:0, periplasm) | ATP [cytosol] + H2O [cytosol] + Phosphatidylethanolamine (didodecanoyl, n-C12:0) [cytosol] -> ADP [cytosol] + H+ [cytosol] + Phosphate [cytosol] + Phosphatidylethanolamine (didodecanoyl, n-C12:0) [periplasm] | several | - | bin_31_metaspades__233_1 or bin_31_metaspades__5_60 or bin_31_metaspades__73_6 or bin_31_metaspades__7_29 | -
Phosphatidylethanolamine transport via ABC system (n-C14:0, periplasm) | ATP [cytosol] + H2O [cytosol] + Phosphatidylethanolamine (ditetradecanoyl, n-C14:0) [cytosol] -> ADP [cytosol] + H+ [cytosol] + Phosphate [cytosol] + Phosphatidylethanolamine (ditetradecanoyl, n-C14:0) [periplasm] | several | - | bin_31_metaspades__233_1 or bin_31_metaspades__5_60 or bin_31_metaspades__7_29 | -
Phosphatidylethanolamine transport via ABC system (n-C14:1, periplasm) | ATP [cytosol] + H2O [cytosol] + Phosphatidylethanolamine (ditetradec-7-enoyl, n-C14:1) [cytosol] -> ADP [cytosol] + H+ [cytosol] + Phosphate [cytosol] + Phosphatidylethanolamine (ditetradec-7-enoyl, n-C14:1) [periplasm] | several | - | bin_31_metaspades__233_1 or bin_31_metaspades__5_60 or bin_31_metaspades__7_29 | -
Phosphatidylethanolamine transport via ABC system (n-C16:0, periplasm) | ATP [cytosol] + H2O [cytosol] + Phosphatidylethanolamine (dihexadecanoyl, n-C16:0) [cytosol] -> ADP [cytosol] + H+ [cytosol] + Phosphate [cytosol] + Phosphatidylethanolamine (dihexadecanoyl, n-C16:0) [periplasm] | several | - | bin_31_metaspades__233_1 or bin_31_metaspades__5_60 or bin_31_metaspades__73_6 or bin_31_metaspades__7_29 | -
Phosphatidylethanolamine transport via ABC system (n-C16:1, periplasm) | ATP [cytosol] + H2O [cytosol] + Phosphatidylethanolamine (dihexadec-9enoyl, n-C16:1) [cytosol] -> ADP [cytosol] + H+ [cytosol] + Phosphate [cytosol] + Phosphatidylethanolamine (dihexadec-9enoyl, n-C16:1) [periplasm] | several | - | bin_31_metaspades__233_1 or bin_31_metaspades__5_60 or bin_31_metaspades__73_6 or bin_31_metaspades__7_29 | -
Phosphatidylethanolamine transport via ABC system (n-C18:0, periplasm) | ATP [cytosol] + H2O [cytosol] + Phosphatidylethanolamine (dioctadecanoyl, n-C18:0) [cytosol] -> ADP [cytosol] + H+ [cytosol] + Phosphate [cytosol] + Phosphatidylethanolamine (dioctadecanoyl, n-C18:0) [periplasm] | several | - | bin_31_metaspades__233_1 or bin_31_metaspades__5_60 or bin_31_metaspades__73_6 or bin_31_metaspades__7_29 | -
Phosphatidylethanolamine transport via ABC system (n-C18:1, periplasm) | ATP [cytosol] + H2O [cytosol] + Phosphatidylethanolamine (dioctadec-11-enoyl, n-C18:1) [cytosol] -> ADP [cytosol] + H+ [cytosol] + Phosphate [cytosol] + Phosphatidylethanolamine (dioctadec-11-enoyl, n-C18:1) [periplasm] | several | - | bin_31_metaspades__233_1 or bin_31_metaspades__5_60 or bin_31_metaspades__73_6 or bin_31_metaspades__7_29 | -
Phosphatidylglycerol transport via ABC system (n-C12:0, periplasm) | ATP [cytosol] + H2O [cytosol] + Phosphatidylglycerol (didodecanoyl, n-C12:0) [cytosol] -> ADP [cytosol] + H+ [cytosol] + Phosphate [cytosol] + Phosphatidylglycerol (didodecanoyl, n-C12:0) [periplasm] | several | - | bin_31_metaspades__233_1 or bin_31_metaspades__5_60 or bin_31_metaspades__7_29 | -
Phosphatidylglycerol transport via ABC system (n-C14:0, periplasm) | ATP [cytosol] + H2O [cytosol] + Phosphatidylglycerol (ditetradecanoyl, n-C14:0) [cytosol] -> ADP [cytosol] + H+ [cytosol] + Phosphate [cytosol] + Phosphatidylglycerol (ditetradecanoyl, n-C14:0) [periplasm] | several | - | bin_31_metaspades__233_1 or bin_31_metaspades__5_60 or bin_31_metaspades__7_29 | -
Phosphatidylglycerol transport via ABC system (n-C14:1, periplasm) | ATP [cytosol] + H2O [cytosol] + Phosphatidylglycerol (ditetradec-7-enoyl, n-C14:1) [cytosol] -> ADP [cytosol] + H+ [cytosol] + Phosphate [cytosol] + Phosphatidylglycerol (ditetradec-7-enoyl, n-C14:1) [periplasm] | several | - | bin_31_metaspades__233_1 or bin_31_metaspades__5_60 or bin_31_metaspades__7_29 | -
Phosphatidylglycerol transport via ABC system (n-C16:0, periplasm) | ATP [cytosol] + H2O [cytosol] + Phosphatidylglycerol (dihexadecanoyl, n-C16:0) [cytosol] -> ADP [cytosol] + H+ [cytosol] + Phosphate [cytosol] + Phosphatidylglycerol (dihexadecanoyl, n-C16:0) [periplasm] | several | - | bin_31_metaspades__233_1 or bin_31_metaspades__5_60 or bin_31_metaspades__7_29 | -
Phosphatidylglycerol transport via ABC system (n-C16:1, periplasm) | ATP [cytosol] + H2O [cytosol] + Phosphatidylglycerol (dihexadec-9-enoyl, n-C16:1) [cytosol] -> ADP [cytosol] + H+ [cytosol] + Phosphate [cytosol] + Phosphatidylglycerol (dihexadec-9-enoyl, n-C16:1) [periplasm] | several | - | bin_31_metaspades__233_1 or bin_31_metaspades__5_60 or bin_31_metaspades__7_29 | -
Phosphatidylglycerol transport via ABC system (n-C18:0, periplasm) | ATP [cytosol] + H2O [cytosol] + Phosphatidylglycerol (dioctadecanoyl, n-C18:0) [cytosol] -> ADP [cytosol] + H+ [cytosol] + Phosphate [cytosol] + Phosphatidylglycerol (dioctadecanoyl, n-C18:0) [periplasm] | several | - | bin_31_metaspades__233_1 or bin_31_metaspades__5_60 or bin_31_metaspades__7_29 | -
Phosphatidylglycerol transport via ABC system (n-C18:1, periplasm) | ATP [cytosol] + H2O [cytosol] + Phosphatidylglycerol (dioctadec-11-enoyl, n-C18:1) [cytosol] -> ADP [cytosol] + H+ [cytosol] + Phosphate [cytosol] + Phosphatidylglycerol (dioctadec-11-enoyl, n-C18:1) [periplasm] | several | - | bin_31_metaspades__233_1 or bin_31_metaspades__5_60 or bin_31_metaspades__7_29 | -
Phosphatidylglycerophosphate transport via ABC system (n-C12:0, periplasm) | ATP [cytosol] + H2O [cytosol] + Phosphatidylglycerophosphate (didodecanoyl, n-C12:0) [cytosol] -> ADP [cytosol] + H+ [cytosol] + Phosphate [cytosol] + Phosphatidylglycerophosphate (didodecanoyl, n-C12:0) [periplasm] | several | - | bin_31_metaspades__233_1 or bin_31_metaspades__5_60 or bin_31_metaspades__73_6 or bin_31_metaspades__7_29 | -
Phosphatidylglycerophosphate transport via ABC system (n-C14:0, periplasm) | ATP [cytosol] + H2O [cytosol] + Phosphatidylglycerophosphate (ditetradecanoyl, n-C14:0) [cytosol] -> ADP [cytosol] + H+ [cytosol] + Phosphate [cytosol] + Phosphatidylglycerophosphate (ditetradecanoyl, n-C14:0) [periplasm] | several | - | bin_31_metaspades__233_1 or bin_31_metaspades__5_60 or bin_31_metaspades__7_29 | -
Phosphatidylglycerophosphate transport via ABC system (n-C14:1, periplasm) | ATP [cytosol] + H2O [cytosol] + Phosphatidylglycerophosphate (ditetradec-7-enoyl, n-C14:1) [cytosol] -> ADP [cytosol] + H+ [cytosol] + Phosphate [cytosol] + Phosphatidylglycerophosphate (ditetradec-7-enoyl, n-C14:1) [periplasm] | several | - | bin_31_metaspades__233_1 or bin_31_metaspades__5_60 or bin_31_metaspades__7_29 | -
Phosphatidylglycerophosphate transport via ABC system (n-C16:0, periplasm) | ATP [cytosol] + H2O [cytosol] + Phosphatidylglycerophosphate (dihexadecanoyl, n-C16:0) [cytosol] -> ADP [cytosol] + H+ [cytosol] + Phosphate [cytosol] + Phosphatidylglycerophosphate (dihexadecanoyl, n-C16:0) [periplasm] | several | - | bin_31_metaspades__233_1 or bin_31_metaspades__5_60 or bin_31_metaspades__73_6 or bin_31_metaspades__7_29 | -
Phosphatidylglycerophosphate transport via ABC system (n-C16:1, periplasm) | ATP [cytosol] + H2O [cytosol] + Phosphatidylglycerophosphate (dihexadec-9-enoyl, n-C16:1) [cytosol] -> ADP [cytosol] + H+ [cytosol] + Phosphate [cytosol] + Phosphatidylglycerophosphate (dihexadec-9-enoyl, n-C16:1) [periplasm] | several | - | bin_31_metaspades__233_1 or bin_31_metaspades__5_60 or bin_31_metaspades__73_6 or bin_31_metaspades__7_29 | -
Phosphatidylglycerophosphate transport via ABC system (n-C18:0, periplasm) | ATP [cytosol] + H2O [cytosol] + Phosphatidylglycerophosphate (dioctadecanoyl, n-C18:0) [cytosol] -> ADP [cytosol] + H+ [cytosol] + Phosphate [cytosol] + Phosphatidylglycerophosphate (dioctadecanoyl, n-C18:0) [periplasm] | several | - | bin_31_metaspades__233_1 or bin_31_metaspades__5_60 or bin_31_metaspades__73_6 or bin_31_metaspades__7_29 | -
Phosphatidylglycerophosphate transport via ABC system (n-C18:1, periplasm) | ATP [cytosol] + H2O [cytosol] + Phosphatidylglycerophosphate (dioctadec-11-enoyl, n-C18:1) [cytosol] -> ADP [cytosol] + H+ [cytosol] + Phosphate [cytosol] + Phosphatidylglycerophosphate (dioctadec-11-enoyl, n-C18:1) [periplasm] | several | - | bin_31_metaspades__233_1 or bin_31_metaspades__5_60 or bin_31_metaspades__73_6 or bin_31_metaspades__7_29 | -
Inorganic diphosphatase (one proton translocation) (periplasm) | H2O [cytosol] + Diphosphate [cytosol] -> 2 Phosphate [cytosol] + H+ [periplasm] | several | 3.6.1.1 | bin_31_metaspades__4_14 | -
H+/Propionate symporter (periplasm) | H+ [periplasm] + Propionate (n-C3:0) [periplasm] -> H+ [cytosol] + Propionate (n-C3:0) [cytosol] | several | - | - | -
L-proline transport via ABC system (periplasm) | ATP [cytosol] + H2O [cytosol] + L-Proline [periplasm] -> ADP [cytosol] + H+ [cytosol] + Phosphate [cytosol] + L-Proline [cytosol] | several | - | bin_31_metaspades__10_36 or bin_31_metaspades__32_14 or bin_31_metaspades__52_9 or bin_31_metaspades__5_53 | -
Putrescine transport via ABC system (periplasm) | ATP [cytosol] + H2O [cytosol] + Putrescine [periplasm] -> ADP [cytosol] + H+ [cytosol] + Phosphate [cytosol] + Putrescine [cytosol] | several | 3.6.3.31 | bin_31_metaspades__129_5 or bin_31_metaspades__32_14 or bin_31_metaspades__37_1 | -
Pyruvate reversible transport via proton symport (periplasm) | H+ [periplasm] + Pyruvate [periplasm] <-> H+ [cytosol] + Pyruvate [cytosol] | several | - | - | -
D-ribose transport via ABC system (periplasm) | ATP [cytosol] + H2O [cytosol] + D-Ribose [periplasm] -> ADP [cytosol] + H+ [cytosol] + Phosphate [cytosol] + D-Ribose [cytosol] | several | 3.6.3.17 | bin_31_metaspades__175_2 or bin_31_metaspades__175_3 or bin_31_metaspades__20_10 or bin_31_metaspades__57_7 or (bin_31_metaspades__116_1 and bin_31_metaspades__175_3) or (bin_31_metaspades__20_10 and bin_31_metaspades__20_8) or (bin_31_metaspades__20_10 and bin_31_metaspades__20_9) or (bin_31_metaspades__20_8 and bin_31_metaspades__20_9) or (bin_31_metaspades__41_17 and bin_31_metaspades__41_7) or (bin_31_metaspades__116_1 and bin_31_metaspades__175_2 and bin_31_metaspades__175_3) or (bin_31_metaspades__13_35 and bin_31_metaspades__175_2 and bin_31_metaspades__22_5) or (bin_31_metaspades__20_10 and bin_31_metaspades__20_11 and bin_31_metaspades__20_9) or (bin_31_metaspades__20_10 and bin_31_metaspades__20_8 and bin_31_metaspades__20_9) | -
Salmochelin S4 transport via ABC system periplasm | ATP [cytosol] + H2O [cytosol] + Salmochelin-S4 [cytosol] -> ADP [cytosol] + H+ [cytosol] + Phosphate [cytosol] + Salmochelin-S4 [periplasm] | several | - | bin_31_metaspades__13_25 | -
Sulfite transport via ABC system (periplasm) | ATP [cytosol] + H2O [cytosol] + Sulfite [periplasm] -> ADP [cytosol] + H+ [cytosol] + Phosphate [cytosol] + Sulfite [cytosol] | several | - | bin_31_metaspades__32_14 | -
L-threonine transport via ABC system (periplasm) | ATP [cytosol] + H2O [cytosol] + L-Threonine [periplasm] -> ADP [cytosol] + H+ [cytosol] + Phosphate [cytosol] + L-Threonine [cytosol] | several | - | bin_31_metaspades__11_10 or bin_31_metaspades__32_14 or (bin_31_metaspades__11_10 and bin_31_metaspades__7_1) or (bin_31_metaspades__11_10 and bin_31_metaspades__7_2) or (bin_31_metaspades__7_1 and bin_31_metaspades__7_2) or (bin_31_metaspades__11_10 and bin_31_metaspades__7_1 and bin_31_metaspades__7_2) | -
L-threonine reversible transport via proton symport (periplasm) | H+ [periplasm] + L-Threonine [periplasm] <-> H+ [cytosol] + L-Threonine [cytosol] | several | - | - | -
Toluene transport via diffusion | Toluene [periplasm] <-> Toluene [cytosol] | several | - | - | -
Uracil transport in via proton symport (periplasm) | H+ [periplasm] + Uracil [periplasm] -> H+ [cytosol] + Uracil [cytosol] | several | - | bin_31_metaspades__1_87 | -
Urea transport via facilitate diffusion (periplasm) | Urea [periplasm] <-> Urea [cytosol] | several | - | - | -
Uridine transport in via proton symport (periplasm) | H+ [periplasm] + Uridine [periplasm] <-> H+ [cytosol] + Uridine [cytosol] | several | - | - | -
L-valine transport via ABC system (periplasm) | ATP [cytosol] + H2O [cytosol] + L-Valine [periplasm] -> ADP [cytosol] + H+ [cytosol] + Phosphate [cytosol] + L-Valine [cytosol] | several | - | bin_31_metaspades__11_10 or bin_31_metaspades__32_14 or bin_31_metaspades__5_53 or (bin_31_metaspades__11_10 and bin_31_metaspades__7_1) or (bin_31_metaspades__11_10 and bin_31_metaspades__7_2) or (bin_31_metaspades__7_1 and bin_31_metaspades__7_2) or (bin_31_metaspades__11_10 and bin_31_metaspades__7_1 and bin_31_metaspades__7_2) | -
L-valine reversible transport via proton symport (periplasm) | H+ [periplasm] + L-Valine [periplasm] <-> H+ [cytosol] + L-Valine [cytosol] | several | - | bin_31_metaspades__115_2 | -
D-xylose transport via ABC system (periplasm) | ATP [cytosol] + H2O [cytosol] + D-Xylose [periplasm] -> ADP [cytosol] + H+ [cytosol] + Phosphate [cytosol] + D-Xylose [cytosol] | several | - | (bin_31_metaspades__57_4 and bin_31_metaspades__57_5) or (bin_31_metaspades__57_4 and bin_31_metaspades__57_6) or (bin_31_metaspades__57_5 and bin_31_metaspades__57_6) or (bin_31_metaspades__57_4 and bin_31_metaspades__57_5 and bin_31_metaspades__57_6) | -
Zinc transport out via antiport (periplasm) | Zinc [cytosol] + H+ [periplasm] + Potassium [periplasm] -> H+ [cytosol] + Potassium [cytosol] + Zinc [periplasm] | several | - | (bin_31_metaspades__10_27 and bin_31_metaspades__24_22) or (bin_31_metaspades__10_27 and bin_31_metaspades__7_12) or (bin_31_metaspades__105_3 and bin_31_metaspades__223_1 and bin_31_metaspades__24_22) or (bin_31_metaspades__105_3 and bin_31_metaspades__223_1 and bin_31_metaspades__7_12) | -
Chromate transport via ABC system (periplasm) | ATP [cytosol] + H2O [cytosol] + Chromate [periplasm] -> ADP [cytosol] + H+ [cytosol] + Phosphate [cytosol] + Chromate [cytosol] | several | - | bin_31_metaspades__32_14 | -
Chromate transport out via proton antiport (cytoplasm to periplasm) | H+ [periplasm] + Chromate [cytosol] -> H+ [cytosol] + Chromate [periplasm] | several | - | bin_31_metaspades__143_4 and bin_31_metaspades__143_5 | -
L-cysteine uptake via ABC system (periplasm) | ATP [cytosol] + H2O [cytosol] + L-Cysteine [periplasm] -> ADP [cytosol] + L-Cysteine [cytosol] + H+ [cytosol] + Phosphate [cytosol] | several | 3.6.3.21 | bin_31_metaspades__5_53 | -
L-cysteine export via facilitated transport | L-Cysteine [cytosol] -> L-Cysteine [periplasm] | several | - | bin_31_metaspades__70_3 | -
Iron (II) transport via ABC system (GTP) (periplasm) | GTP [cytosol] + H2O [cytosol] + Fe2+ [periplasm] -> Fe2+ [cytosol] + GDP [cytosol] + H+ [cytosol] + Phosphate [cytosol] | several | - | bin_31_metaspades__9_4 | -
Iron(II) transport out via antiport (periplasm) | Fe2+ [cytosol] + H+ [periplasm] + Potassium [periplasm] -> H+ [cytosol] + Potassium [cytosol] + Fe2+ [periplasm] | several | - | (bin_31_metaspades__10_27 and bin_31_metaspades__24_22) or (bin_31_metaspades__10_27 and bin_31_metaspades__7_12) or (bin_31_metaspades__105_3 and bin_31_metaspades__223_1 and bin_31_metaspades__24_22) or (bin_31_metaspades__105_3 and bin_31_metaspades__223_1 and bin_31_metaspades__7_12) | -
Glutathione export via ABC system (cytoplasm to periplasm) | ATP [cytosol] + Reduced glutathione [cytosol] + H2O [cytosol] -> ADP [cytosol] + H+ [cytosol] + Phosphate [cytosol] + Reduced glutathione [periplasm] | several | - | bin_31_metaspades__3_43 | -
Reduced glutathione via ABC system (periplasm) | ATP [cytosol] + H2O [cytosol] + Reduced glutathione [periplasm] -> ADP [cytosol] + Reduced glutathione [cytosol] + H+ [cytosol] + Phosphate [cytosol] | several | - | (bin_31_metaspades__19_4 and bin_31_metaspades__19_5 and bin_31_metaspades__1_100) or (bin_31_metaspades__19_4 and bin_31_metaspades__19_5 and bin_31_metaspades__77_8) or (bin_31_metaspades__19_5 and bin_31_metaspades__1_100 and bin_31_metaspades__77_8) or (bin_31_metaspades__19_5 and bin_31_metaspades__77_10 and bin_31_metaspades__77_8) or (bin_31_metaspades__19_4 and bin_31_metaspades__19_5 and bin_31_metaspades__1_100 and bin_31_metaspades__77_8) or (bin_31_metaspades__19_4 and bin_31_metaspades__1_100 and bin_31_metaspades__77_8 and bin_31_metaspades__77_9) | -
L-lysine transport via ABC system (periplasm) | ATP [cytosol] + H2O [cytosol] + L-Lysine [periplasm] -> ADP [cytosol] + H+ [cytosol] + L-Lysine [cytosol] + Phosphate [cytosol] | several | 3.6.3.21 | bin_31_metaspades__30_3 or bin_31_metaspades__5_53 or (bin_31_metaspades__30_3 and bin_31_metaspades__30_4) or (bin_31_metaspades__84_10 and bin_31_metaspades__84_11) | -
L-lysine transport out via proton antiport (cytoplasm to periplasm) | L-Lysine [cytosol] + H+ [periplasm] -> H+ [cytosol] + L-Lysine [periplasm] | several | - | bin_31_metaspades__48_12 | -
Spermidine transport via ABC system (periplasm) | ATP [cytosol] + H2O [cytosol] + Spermidine [periplasm] -> ADP [cytosol] + H+ [cytosol] + Phosphate [cytosol] + Spermidine [cytosol] | several | 3.6.3.31 | bin_31_metaspades__129_5 or bin_31_metaspades__37_1 | -
Spermidine transport out via proton antiport (periplasm) | Spermidine [cytosol] + H+ [periplasm] -> H+ [cytosol] + Spermidine [periplasm] | several | - | - | -

Subsystem: Transport, Inner Membrane